# De Novo Triacylglycerol Biosynthesis TG(20:4(5Z,8Z,11Z,14Z)/20:4(8Z,11Z,14Z,17Z)/20:5(5Z,8Z,11Z,14Z,17Z)) (SMP0076800, PW077816)

Organism: Bos taurus
Category: Metabolic

## Summary
A triglyceride (TG, triacylglycerol, TAG, or triacylglyceride) is an ester derived from glycerol and three fatty acids. Triglycerides are the main constituents of body fat in humans and other animals, as well as vegetable fat. They are also present in the blood to enable the bidirectional transference of adipose fat and blood glucose from the liver, and are a major component of human skin oils (Wikipedia). De novo biosynthesis of triglycerides is also known as the phosphatidic acid pathway, and it is mainly associated with the liver and adipose tissue. All membrane-localized enzymes are coloured dark green in the image. First, dihydroxyacetone phosphate (or glycerone phosphate) from glycolysis is used by the cytosolic enzyme glycerol-3-phosphate dehydrogenase [NAD(+)] to synthesize sn-glycerol 3-phosphate. Second, the mitochondrial outer membrane enzyme glycerol-3-phosphate acyltransferase esterifies an acyl-group to the sn-1 position of sn-glycerol 3-phosphate to form 1-acyl-sn-glycerol 3-phosphate (lysophosphatidic acid or LPA). The next three steps are localized to the endoplasmic reticulum membrane. The enzyme 1-acyl-sn-glycerol-3-phosphate acyltransferase converts LPA into phosphatidic acid (1,2-diacyl-sn-glycerol 3-phosphate) by esterifying an acyl-group to the sn-2 position of the glycerol backbone. Next, magnesium-dependent phosphatidate phosphatase catalyzes the conversion of phosphatidic acid into diacylglycerol. Last, the enzyme diacylglycerol O-acyltransferase synthesizes triacylglycerol from diacylglycerol and a fatty acyl-CoA.

## Steps
1. NADH + Dihydroxyacetone phosphate + Hydrogen Ion => NAD + Glycerol 3-phosphate; catalyst: Glycerol-3-phosphate dehydrogenase [NAD(+)], cytoplasmic (GPD1)
2. Arachidonyl-CoA + Glycerol 3-phosphate => Coenzyme A + LPA(20:4(5Z,8Z,11Z,14Z)/0:0); catalyst: Dihydroxyacetone phosphate acyltransferase (GNPAT)
3. Transport: LPA(20:4(5Z,8Z,11Z,14Z)/0:0) [Mitochondrial Outer Membrane] => LPA(20:4(5Z,8Z,11Z,14Z)/0:0) [Endoplasmic Reticulum Membrane]
4. LPA(20:4(5Z,8Z,11Z,14Z)/0:0) + Eicosatetraenoyl-CoA => Coenzyme A + PA(20:4(5Z,8Z,11Z,14Z)/20:4(8Z,11Z,14Z,17Z)); catalyst: 1-acyl-sn-glycerol-3-phosphate acyltransferase alpha (AGPAT1)
5. Water + PA(20:4(5Z,8Z,11Z,14Z)/20:4(8Z,11Z,14Z,17Z)) => DG(20:4(5Z,8Z,11Z,14Z)/20:4(8Z,11Z,14Z,17Z)/0:0) + Phosphate; catalyst: Lipin 1 (LPIN1)
6. Eicosapentaenoyl-CoA + DG(20:4(5Z,8Z,11Z,14Z)/20:4(8Z,11Z,14Z,17Z)/0:0) => Coenzyme A + TG(20:4(5Z,8Z,11Z,14Z)/20:4(8Z,11Z,14Z,17Z)/20:5(5Z,8Z,11Z,14Z,17Z)); catalyst: Diacylglycerol O-acyltransferase 1 (DGAT1)

## Linked pathways
Glycolysis via Dihydroxyacetone phosphate

## Proteins
Glycerol-3-phosphate dehydrogenase [NAD(+)], cytoplasmic (GPD1, Q5EA88); Dihydroxyacetone phosphate acyltransferase (GNPAT, A4IF87); Lipin 1 (LPIN1, E1BPE8); Diacylglycerol O-acyltransferase 1 (DGAT1, Q8MK44); 1-acyl-sn-glycerol-3-phosphate acyltransferase alpha (AGPAT1, Q95JH2)

## Metabolites
Arachidonyl-CoA; Coenzyme A; DG(20:4(5Z,8Z,11Z,14Z)/20:4(8Z,11Z,14Z,17Z)/0:0); Dihydroxyacetone phosphate; Eicosapentaenoyl-CoA; Eicosatetraenoyl-CoA; Glycerol 3-phosphate; Hydrogen Ion; LPA(20:4(5Z,8Z,11Z,14Z)/0:0); NAD; NADH; PA(20:4(5Z,8Z,11Z,14Z)/20:4(8Z,11Z,14Z,17Z)); Phosphate; TG(20:4(5Z,8Z,11Z,14Z)/20:4(8Z,11Z,14Z,17Z)/20:5(5Z,8Z,11Z,14Z,17Z)); Water